# Inositol phosphate metabolism - Arthrobacter sp. NyZ413
KEGG pathway artn00562
Organism: Arthrobacter sp. NyZ413 (Prokaryotes > Bacteria > Actinomycetota > Arthrobacter)
The steps and any description are KEGG's general ones. This genome's genes are matched to them by orthology.
Class: Metabolism > Carbohydrate metabolism

Reactions:
1D-myo-Inositol 3-phosphate => myo-Inositol. 1D-myo-Inositol 3-phosphate + H2O <=> myo-Inositol + Orthophosphate (R01187, EC 3.1.3.25). Catalysed by myo-inositol-1(or 4)-monophosphatase: ABCW42_03410, ABCW42_06585.
1-Phosphatidyl-D-myo-inositol => Inositol 1-phosphate. 1-Phosphatidyl-D-myo-inositol + H2O <=> Inositol 1-phosphate + 1,2-Diacyl-sn-glycerol (R03332, EC 3.1.4.3). Catalysed by phospholipase C: ABCW42_01655.
Inositol 1-phosphate => myo-Inositol. Inositol 1-phosphate + H2O <=> myo-Inositol + Orthophosphate (R01185, EC 3.1.3.25). Catalysed by myo-inositol-1(or 4)-monophosphatase: ABCW42_03410, ABCW42_06585.
1D-myo-Inositol 3-phosphate => 1-Phosphatidyl-1D-myo-inositol 3-phosphate. 1D-myo-Inositol 3-phosphate + CDP-diacylglycerol <=> 1-Phosphatidyl-1D-myo-inositol 3-phosphate + CMP (R13328, EC 2.7.8.-). Catalysed by phosphatidylinositol phosphate synthase: pgsA (ABCW42_10250).
myo-Inositol 4-phosphate => myo-Inositol. myo-Inositol 4-phosphate + H2O <=> myo-Inositol + Orthophosphate (R01186, EC 3.1.3.25). Catalysed by myo-inositol-1(or 4)-monophosphatase: ABCW42_03410, ABCW42_06585.
D-Glucose 6-phosphate <=> 1D-myo-Inositol 3-phosphate (R07324, EC 5.5.1.4). Catalysed by myo-inositol-1-phosphate synthase: ABCW42_15245.
